One subsystem of BiGGr 562_61496, a genome-scale metabolic model of Escherichia coli (genome 562.61496): 49 reactions and 96 genes.
The model file names no subsystems; reactions are grouped by the subsystem or pathway that their identifiers have in BiGG, VMH, KEGG or MetaCyc, so a group may be only a fragment of its pathway.

reaction | equation | compartment | EC | gene rule | PMID
glycerol-3-phosphate dehydrogenase (ubiquinone-8) | sn-glycerol 3-phosphate(2-) + ubiquinone-8 → glycerone phosphate(2-) + ubiquinol-8 | cytosol | - | (BKNJDOOD_02251 and BKNJDOOD_02251 and BKNJDOOD_02254) or BKNJDOOD_00748 | -
gamma-butyrobetainyl-CoA: carnitine CoA transferase | gamma-butyrobetainyl-CoA(3-) + (R)-carnitine ⇌ (R)-carnitinyl-CoA(3-) + 4-(trimethylammonio)butanoate | cytosol | 2.8.3.21 | BKNJDOOD_04833 | -
crotonobetainyl-CoA: carnitine CoA transferase | (R)-carnitine + (E)-4-(trimethylammonio)but-2-enoyl-CoA(3-) ⇌ (R)-carnitinyl-CoA(3-) + (E)-4-(trimethylammonio)but-2-enoate | cytosol | 2.8.3.21 | BKNJDOOD_04833 | -
Carnityl-CoA dehydratse | (R)-carnitinyl-CoA(3-) ⇌ (E)-4-(trimethylammonio)but-2-enoyl-CoA(3-) + water | cytosol | 4.2.1.149 | BKNJDOOD_04835 | -
carnitine-CoA racemase | (R)-carnitinyl-CoA(3-) ⇌ (S)-carnitinyl-CoA(3-) | cytosol | 5.1.1 | BKNJDOOD_04835 | -
Crotonobetaine-CoA Ligase | ATP(4-) + coenzyme A(4-) + (E)-4-(trimethylammonio)but-2-enoate → ADP(3-) + (E)-4-(trimethylammonio)but-2-enoyl-CoA(3-) + hydrogenphosphate | cytosol | - | BKNJDOOD_04834 | -
ATP synthase (four protons for one ATP) (periplasm) | ADP(3-) [cytosol] + 4 hydron [periplasm] + hydrogenphosphate [cytosol] ⇌ ATP(4-) [cytosol] + water [cytosol] + 3 hydron [cytosol] | several | 3.6.3.14 | (BKNJDOOD_00343 and BKNJDOOD_00351 and BKNJDOOD_00349 and BKNJDOOD_00347 and BKNJDOOD_00348 and BKNJDOOD_00350 and BKNJDOOD_00344 and BKNJDOOD_00346 and BKNJDOOD_00345) or (BKNJDOOD_00351 and BKNJDOOD_00349 and BKNJDOOD_00347 and BKNJDOOD_00348 and BKNJDOOD_00350 and BKNJDOOD_00344 and BKNJDOOD_00346 and BKNJDOOD_00345) | -
polyphosphate kinase | ATP(4-) + diphosphate(3-) → ADP(3-) + triphosphate(4-) | cytosol | - | BKNJDOOD_01990 | -
polyphosphate kinase | ATP(4-) + hydrogenphosphate → ADP(3-) + diphosphate(3-) | cytosol | - | BKNJDOOD_01990 | -
D-Carnitine-CoA Ligase | ATP(4-) + coenzyme A(4-) + (S)-carnitine → ADP(3-) + (S)-carnitinyl-CoA(3-) + hydrogenphosphate | cytosol | - | BKNJDOOD_04834 | -
Carnitine-CoA Ligase | ATP(4-) + coenzyme A(4-) + (R)-carnitine → ADP(3-) + (R)-carnitinyl-CoA(3-) + hydrogenphosphate | cytosol | - | BKNJDOOD_04832 | -
NADH dehydrogenase (demethylmenaquinone-8 & 0 protons) | 2-demethylmenaquinone-8 + hydron + NADH(2-) → 2-demethylmenaquinol-8 + NAD(1-) | cytosol | - | BKNJDOOD_03528 or BKNJDOOD_03688 or BKNJDOOD_04823 or BKNJDOOD_00369 | -
Trimethylamine N-oxide reductase (demethylmenaquinol 8) | 2-demethylmenaquinol-8 + hydron + trimethylamine N-oxide → 2-demethylmenaquinone-8 + water + trimethylammonium | cytosol | - | BKNJDOOD_03877 and BKNJDOOD_03876 and BKNJDOOD_03878 | -
glycerol-3-phosphate dehydrogenase (demethylmenaquinone-8) | 2-demethylmenaquinone-8 + sn-glycerol 3-phosphate(2-) → 2-demethylmenaquinol-8 + glycerone phosphate(2-) | cytosol | 1.1.99.5 | BKNJDOOD_02251 and BKNJDOOD_02251 and BKNJDOOD_02254 | -
Dimethyl sulfoxide reductase (Demethylmenaquinol 8) | 2-demethylmenaquinol-8 + dimethyl sulfoxide → 2-demethylmenaquinone-8 + dimethyl sulfide + water | cytosol | - | BKNJDOOD_03877 and BKNJDOOD_03876 and BKNJDOOD_03878 | -
NADPH Quinone Reductase (2-Demethylmenaquinone-8) | 2-demethylmenaquinone-8 + hydron + NADPH(4-) → 2-demethylmenaquinol-8 + NADP(3-) | cytosol | - | BKNJDOOD_01196 | -
Trimethylamine N-oxide reductase (demethylmenaquinol 8) (periplasm) | 2-demethylmenaquinol-8 [cytosol] + hydron [periplasm] + trimethylamine N-oxide [periplasm] → 2-demethylmenaquinone-8 [cytosol] + water [periplasm] + trimethylammonium [periplasm] | several | - | (BKNJDOOD_03698 and BKNJDOOD_03699) or (BKNJDOOD_02731 and BKNJDOOD_02729) | -
Hydrogenase (Demethylmenaquinone-8: 2 protons) (periplasm) | 2-demethylmenaquinone-8 [cytosol] + dihydrogen [cytosol] + 2 hydron [cytosol] → 2-demethylmenaquinol-8 [cytosol] + 2 hydron [periplasm] | several | 1.18.99.1 | (BKNJDOOD_03791 and BKNJDOOD_03790 and BKNJDOOD_03792) or (BKNJDOOD_01233 and BKNJDOOD_01230 and BKNJDOOD_01231 and BKNJDOOD_01232) | -
Dimethyl sulfoxide reductase (Demethylmenaquinol 8) (periplasm) | 2-demethylmenaquinol-8 [cytosol] + dimethyl sulfoxide [periplasm] → 2-demethylmenaquinone-8 [cytosol] + dimethyl sulfide [periplasm] + water [periplasm] | several | - | BKNJDOOD_02731 and BKNJDOOD_02729 | -
NADH dehydrogenase (demethylmenaquinone-8 & 3 protons) (periplasm) | 2-demethylmenaquinone-8 [cytosol] + 4 hydron [cytosol] + NADH(2-) [cytosol] → 2-demethylmenaquinol-8 [cytosol] + 3 hydron [periplasm] + NAD(1-) [cytosol] | several | 1.6.5.3 | BKNJDOOD_02209 and BKNJDOOD_02212 and BKNJDOOD_02203 and BKNJDOOD_02206 and BKNJDOOD_02210 and BKNJDOOD_02198 and BKNJDOOD_02213 and BKNJDOOD_02199 and BKNJDOOD_02204 and BKNJDOOD_02207 and BKNJDOOD_02201 and BKNJDOOD_02208 and BKNJDOOD_02202 | -
NAD(P) transhydrogenase (periplasm) | 2 hydron [periplasm] + NADH(2-) [cytosol] + NADP(3-) [cytosol] → 2 hydron [cytosol] + NAD(1-) [cytosol] + NADPH(4-) [cytosol] | several | 1.6.1.1 | BKNJDOOD_03022 and BKNJDOOD_03021 | -
NADH dehydrogenase (menaquinone-8 & 0 protons) | hydron + menaquinone-8 + NADH(2-) → menaquinol-8 + NAD(1-) | cytosol | - | BKNJDOOD_03528 or BKNJDOOD_00369 or BKNJDOOD_04823 or BKNJDOOD_03688 | -
Dimethyl sulfoxide reductase (Menaquinol 8) | dimethyl sulfoxide + menaquinol-8 → dimethyl sulfide + water + menaquinone-8 | cytosol | - | (BKNJDOOD_03039 and BKNJDOOD_03036 and BKNJDOOD_03041 and BKNJDOOD_03042) or (BKNJDOOD_03877 and BKNJDOOD_03876 and BKNJDOOD_03878) | -
glycerol-3-phosphate dehydrogenase (menaquinone-8) | sn-glycerol 3-phosphate(2-) + menaquinone-8 → glycerone phosphate(2-) + menaquinol-8 | cytosol | - | BKNJDOOD_02251 and BKNJDOOD_02251 and BKNJDOOD_02254 | -
Trimethylamine N-oxide reductase (menaquinol 8) | hydron + menaquinol-8 + trimethylamine N-oxide → water + menaquinone-8 + trimethylammonium | cytosol | - | (BKNJDOOD_03877 and BKNJDOOD_03876 and BKNJDOOD_03878) or (BKNJDOOD_03039 and BKNJDOOD_03036 and BKNJDOOD_03041 and BKNJDOOD_03042) | -
Hydrogenase (menaquinone8: 2 protons) (periplasm) | dihydrogen [cytosol] + 2 hydron [cytosol] + menaquinone-8 [cytosol] → 2 hydron [periplasm] + menaquinol-8 [cytosol] | several | - | (BKNJDOOD_03791 and BKNJDOOD_03790 and BKNJDOOD_03792) or (BKNJDOOD_01233 and BKNJDOOD_01230 and BKNJDOOD_01231 and BKNJDOOD_01232) | -
Trimethylamine N-oxide reductase (menaquinol 8) (periplasm) | hydron [periplasm] + menaquinol-8 [cytosol] + trimethylamine N-oxide [periplasm] → water [periplasm] + menaquinone-8 [cytosol] + trimethylammonium [periplasm] | several | - | (BKNJDOOD_03698 and BKNJDOOD_03699) or (BKNJDOOD_02731 and BKNJDOOD_02729) | -
L-Lactate dehydrogenase (menaquinone) | (S)-lactate + menaquinone-8 → menaquinol-8 + pyruvate | cytosol | 1.1.2.3 | (BKNJDOOD_04553 and BKNJDOOD_04551 and BKNJDOOD_04552) or BKNJDOOD_00494 | -
Dimethyl sulfoxide reductase (Menaquinol 8) (periplasm) | dimethyl sulfoxide [periplasm] + menaquinol-8 [cytosol] → dimethyl sulfide [periplasm] + water [periplasm] + menaquinone-8 [cytosol] | several | - | BKNJDOOD_02731 and BKNJDOOD_02729 | -
NADPH Quinone Reductase (Menaquinone-8) | hydron + menaquinone-8 + NADPH(4-) → menaquinol-8 + NADP(3-) | cytosol | - | BKNJDOOD_01196 | -
cytochrome oxidase bd (menaquinol-8: 2 protons) (periplasm) | 2 hydron [cytosol] + menaquinol-8 [cytosol] + 0.5 dioxygen [cytosol] → water [cytosol] + 2 hydron [periplasm] + menaquinone-8 [cytosol] | several | - | BKNJDOOD_03786 and BKNJDOOD_03785 | -
NADH dehydrogenase (menaquinone-8 & 3 protons) (periplasm) | 4 hydron [cytosol] + menaquinone-8 [cytosol] + NADH(2-) [cytosol] → 3 hydron [periplasm] + menaquinol-8 [cytosol] + NAD(1-) [cytosol] | several | 1.6.5.3 | BKNJDOOD_02209 and BKNJDOOD_02212 and BKNJDOOD_02203 and BKNJDOOD_02206 and BKNJDOOD_02210 and BKNJDOOD_02198 and BKNJDOOD_02213 and BKNJDOOD_02199 and BKNJDOOD_02204 and BKNJDOOD_02207 and BKNJDOOD_02201 and BKNJDOOD_02208 and BKNJDOOD_02202 | -
quinol monooxygenase (menaquinol 8) | menaquinol-8 + 2 dioxygen → 2 hydron + menaquinone-8 + 2 superoxide | cytosol | - | BKNJDOOD_01194 | -
nitrite Reductase (NADH) | 5 hydron + 3 NADH(2-) + nitrite → 2 water + 3 NAD(1-) + ammonium | cytosol | 1.7.1.15, 1.7.1.4 | BKNJDOOD_00812 and BKNJDOOD_00812 and BKNJDOOD_00813 and BKNJDOOD_00813 | -
NAD transhydrogenase | NAD(1-) + NADPH(4-) → NADH(2-) + NADP(3-) | cytosol | 1.6.1.1, 1.6.1.2, 1.6.1.3 | BKNJDOOD_00057 | -
NADH dehydrogenase (ubiquinone-8 ) | hydron + NADH(2-) + ubiquinone-8 → NAD(1-) + ubiquinol-8 | cytosol | - | BKNJDOOD_03528 or BKNJDOOD_04823 or BKNJDOOD_00369 or BKNJDOOD_03688 | -
NADH dehydrogenase (ubiquinone-8 & 3 protons) (periplasm) | 4 hydron [cytosol] + NADH(2-) [cytosol] + ubiquinone-8 [cytosol] → 3 hydron [periplasm] + NAD(1-) [cytosol] + ubiquinol-8 [cytosol] | several | 1.6.5.3 | BKNJDOOD_01506 and BKNJDOOD_01507 and BKNJDOOD_01508 and BKNJDOOD_02200 | -
cytochrome oxidase bd (ubiquinol-8: 2 protons) (periplasm) | 2 hydron [cytosol] + 0.5 dioxygen [cytosol] + ubiquinol-8 [cytosol] → water [cytosol] + 2 hydron [periplasm] + ubiquinone-8 [cytosol] | several | - | (BKNJDOOD_03786 and BKNJDOOD_03785) or (BKNJDOOD_04115 and BKNJDOOD_04116 and BKNJDOOD_04114) | -
NADPH Quinone Reductase (Ubiquinone-8) | hydron + NADPH(4-) + ubiquinone-8 → NADP(3-) + ubiquinol-8 | cytosol | - | BKNJDOOD_01196 | -
hydrogenase (ubiquinone-8: 2 protons) (periplasm) | dihydrogen [cytosol] + 2 hydron [cytosol] + ubiquinone-8 [cytosol] → 2 hydron [periplasm] + ubiquinol-8 [cytosol] | several | - | (BKNJDOOD_03791 and BKNJDOOD_03790 and BKNJDOOD_03792) or (BKNJDOOD_01233 and BKNJDOOD_01230 and BKNJDOOD_01231 and BKNJDOOD_01232) or (BKNJDOOD_01767 and BKNJDOOD_01765 and BKNJDOOD_01764 and BKNJDOOD_01770 and BKNJDOOD_01769 and BKNJDOOD_01771) | -
cytochrome oxidase bo3 (ubiquinol-8: 4 protons) (periplasm) | 4 hydron [cytosol] + 0.5 dioxygen [cytosol] + ubiquinol-8 [cytosol] → water [cytosol] + 4 hydron [periplasm] + ubiquinone-8 [cytosol] | several | - | BKNJDOOD_04415 and BKNJDOOD_04416 and BKNJDOOD_04418 and BKNJDOOD_04417 | -
formate dehydrogenase (quinone-8) (periplasm) | formate [periplasm] + 2 hydron [cytosol] + ubiquinone-8 [cytosol] → carbon dioxide [periplasm] + hydron [periplasm] + ubiquinol-8 [cytosol] | several | - | (BKNJDOOD_00140 and BKNJDOOD_00137 and BKNJDOOD_00141) or (BKNJDOOD_03114 and BKNJDOOD_03111 and BKNJDOOD_03112) | -
Formate Dehydrogenase (menaquinone-8) (periplasm) | formate [periplasm] + 2 hydron [cytosol] + menaquinone-8 [cytosol] → carbon dioxide [periplasm] + hydron [periplasm] + menaquinol-8 [cytosol] | several | - | (BKNJDOOD_03114 and BKNJDOOD_03111 and BKNJDOOD_03112) or (BKNJDOOD_00140 and BKNJDOOD_00137 and BKNJDOOD_00141) | -
pyruvate oxidase | water + pyruvate + ubiquinone-8 → acetate + carbon dioxide + ubiquinol-8 | cytosol | - | BKNJDOOD_03904 | -
Glucose dehydrogenase (ubiquinone-8 as acceptor) (periplasm) | D-glucopyranose [periplasm] + water [periplasm] + ubiquinone-8 [cytosol] → D-gluconate [periplasm] + hydron [periplasm] + ubiquinol-8 [cytosol] | several | - | BKNJDOOD_04728 or BKNJDOOD_03995 | -
L-Lactate dehydrogenase (ubiquinone) | (S)-lactate + ubiquinone-8 → pyruvate + ubiquinol-8 | cytosol | 1.1.2.3 | (BKNJDOOD_04551 and BKNJDOOD_04553 and BKNJDOOD_04552) or BKNJDOOD_00494 | -
D-lactate dehydrogenase | (R)-lactate + ubiquinone-8 → pyruvate + ubiquinol-8 | cytosol | - | BKNJDOOD_02390 | -
quinol monooxygenase (Ubiquinol-8) | 2 dioxygen + ubiquinol-8 → 2 hydron + 2 superoxide + ubiquinone-8 | cytosol | - | BKNJDOOD_01194 | -
succinate dehydrogenase (irreversible) | ubiquinone-8 + succinate(2-) → fumarate(2-) + ubiquinol-8 | cytosol | - | BKNJDOOD_04132 and BKNJDOOD_04131 and BKNJDOOD_04130 and BKNJDOOD_04129 | -

Genes: BKNJDOOD_02251, BKNJDOOD_02254, BKNJDOOD_00748, BKNJDOOD_03904, BKNJDOOD_03528, BKNJDOOD_03688, BKNJDOOD_04823, BKNJDOOD_00369, BKNJDOOD_03039, BKNJDOOD_03036, BKNJDOOD_03041, BKNJDOOD_03042, BKNJDOOD_03877, BKNJDOOD_03876, BKNJDOOD_03878, BKNJDOOD_04833, BKNJDOOD_04835, BKNJDOOD_00057, BKNJDOOD_00812, BKNJDOOD_00813, BKNJDOOD_03022, BKNJDOOD_03021, BKNJDOOD_03698, BKNJDOOD_03699, BKNJDOOD_02731, BKNJDOOD_02729, BKNJDOOD_00343, BKNJDOOD_00351, BKNJDOOD_00349, BKNJDOOD_00347, BKNJDOOD_00348, BKNJDOOD_00350, BKNJDOOD_00344, BKNJDOOD_00346, BKNJDOOD_00345, BKNJDOOD_04728, BKNJDOOD_03995, BKNJDOOD_03791, BKNJDOOD_03790, BKNJDOOD_03792, BKNJDOOD_01233, BKNJDOOD_01230, BKNJDOOD_01231, BKNJDOOD_01232, BKNJDOOD_03786, BKNJDOOD_03785, BKNJDOOD_04115, BKNJDOOD_04116, BKNJDOOD_04114, BKNJDOOD_04553, BKNJDOOD_04551, BKNJDOOD_04552, BKNJDOOD_00494, BKNJDOOD_01196, BKNJDOOD_01990, BKNJDOOD_02390, BKNJDOOD_01194, BKNJDOOD_01767, BKNJDOOD_01765, BKNJDOOD_01764, BKNJDOOD_01770, BKNJDOOD_01769, BKNJDOOD_01771, BKNJDOOD_04415, BKNJDOOD_04416, BKNJDOOD_04418, BKNJDOOD_04417, BKNJDOOD_04132, BKNJDOOD_04131, BKNJDOOD_04130, BKNJDOOD_04129, BKNJDOOD_01506, BKNJDOOD_01507, BKNJDOOD_01508, BKNJDOOD_02200, BKNJDOOD_02209, BKNJDOOD_02212, BKNJDOOD_02203, BKNJDOOD_02206, BKNJDOOD_02210, BKNJDOOD_02198, BKNJDOOD_02213, BKNJDOOD_02199, BKNJDOOD_02204, BKNJDOOD_02207, BKNJDOOD_02201, BKNJDOOD_02208, BKNJDOOD_02202, BKNJDOOD_04834, BKNJDOOD_04832, BKNJDOOD_00140, BKNJDOOD_00137, BKNJDOOD_00141, BKNJDOOD_03114, BKNJDOOD_03111, BKNJDOOD_03112

Subsystem: Oxidative Phosphorylation